allOutput (diCenzo-GC/Rhizobium_review_article): Arginine and proline metabolism
Organism: an organism or community that the file does not name
11 reactions and 19 genes.
The model file names no subsystems; reactions are grouped by the subsystem or pathway that their identifiers have in BiGG, VMH, KEGG or MetaCyc, so a group may be only a fragment of its pathway.

1. N2-Acetyl-L-ornithine:2-oxoglutarate aminotransferase (rxn01637), EC 2.6.1.11
   2-Oxoglutarate + N-Acetylornithine ⇌ L-Glutamate + 2-Acetamido-5-oxopentanoate  (cytosol)
   Genes: smc02138 or smb21186 or smb20277 or smb20379 or smb20973 or smb20423
   Note: PROTEIN_ASSOCIATION:(ArgD or Smb21186 or Smb20277 or Smb20379 or Smb20973 or Smb20423);KEGG_RID:R02283;PROTEIN_CLASS:2.6.1.11;SUPPORT_LEVEL:Experimental but incomplete;REFERENCES:diCenzo and Finan 2015; This study;Mutation of argD prevents growth on minimal media only when pSymB is absent (diCenzo and Finan 2015; This study), consistent with argD having the annotated function and with at least one pSymB encoded protein having the same function

2. Glutamate 5-kinase (rxn00179), EC 2.7.2.11
   ATP + L-Glutamate + H+ ⇌ ADP + L-Glutamyl 5-phosphate  (cytosol)
   Genes: smc03776 or smc03252
   Note: PROTEIN_ASSOCIATION:(ProB1 or ProB2);KEGG_RID:R00239;PROTEIN_CLASS:2.7.2.11;SUPPORT_LEVEL:Experimental but incomplete;REFERENCES:This study;In this TnSeq study, less than expected number of insertions were found in proB1, consistent with this gene encoding the primary enzyme with this activity.  However, it did not appear to be essential, likely due to partial complementation by proB2.  Indeed, proB2 mutants also had ~ 50% less insertions than expected.

3. Gamma-glutamyl phosphate reductase (rxn02373), EC 1.2.1.41
   NADPH + L-Glutamyl 5-phosphate → NADP + Phosphate + L-Glutamate5-semialdehyde  (cytosol)
   Genes: smc03777
   Note: PROTEIN_ASSOCIATION:ProA;KEGG_RID:R03313;PROTEIN_CLASS:1.2.1.41;SUPPORT_LEVEL:Experimental;REFERENCES:This study

4. L-glutamate 5-semialdehyde dehydratase (spontaneous) (rxn02374)
   L-Glutamate5-semialdehyde → H2O + H+ + 1-Pyrroline-5-carboxylate  (cytosol)
   Genes: none (spontaneous)
   Note: PROTEIN_ASSOCIATION:Spontaneous;KEGG_RID:R03314;PROTEIN_CLASS:;SUPPORT_LEVEL:;REFERENCES:

5. Pyrroline-5-carboxylate reductase (rxn00931), EC 1.5.1.2
   NADPH + H+ + 1-Pyrroline-5-carboxylate → NADP + L-Proline  (cytosol)
   Genes: smb20003 or smc02677
   Note: PROTEIN_ASSOCIATION:(Smb20003 or ProC);KEGG_RID:R01251;PROTEIN_CLASS:1.5.1.2;SUPPORT_LEVEL:Experimental;REFERENCES:diCenzo and Finan 2015; This study

6. L-glutamate N-acetyltransferase (rxn00192), EC 2.3.1.1
   Acetyl-CoA + L-Glutamate → CoA + H+ + N-Acetyl-L-glutamate  (cytosol)
   Genes: unknown gene
   Note: PROTEIN_ASSOCIATION:Unknown;KEGG_RID:R00259;PROTEIN_CLASS:2.3.1.1;SUPPORT_LEVEL:;REFERENCES:;The enzyme performing this reaction in S. meliloti has not been identified.

7. Acetylglutamate kinase (NAG kinase) (rxn01917), EC 2.7.2.8
   ATP + H+ + N-Acetyl-L-glutamate ⇌ ADP + n-acetylglutamyl-phosphate  (cytosol)
   Genes: smc01726
   Note: PROTEIN_ASSOCIATION:ArgB;KEGG_RID:R02649;PROTEIN_CLASS:2.7.2.8;SUPPORT_LEVEL:Experimental;REFERENCES:Hernández et al 2015; This study

8. N-acetyl-gamma-glutamyl-phosphate reductase (rxn02465), EC 1.2.1.38
   NADPH + n-acetylglutamyl-phosphate → NADP + Phosphate + 2-Acetamido-5-oxopentanoate  (cytosol)
   Genes: smc01801
   Note: PROTEIN_ASSOCIATION:ArgC;KEGG_RID:R03443;PROTEIN_CLASS:1.2.1.38;SUPPORT_LEVEL:Experimental;REFERENCES:Díaz et al 2011; This study

9. Glutamate N-acetyltransferase (rxn01636), EC 2.3.1.35
   L-Glutamate + N-Acetylornithine ⇌ Ornithine + N-Acetyl-L-glutamate  (cytosol)
   Genes: smc02450
   Note: PROTEIN_ASSOCIATION:ArgJ;KEGG_RID:R02282;PROTEIN_CLASS:2.3.1.35;SUPPORT_LEVEL:Experimental;REFERENCES:Hernández et al 2015

10. Acetylornithine deacetylase (rxn00469), EC 3.5.1.14, 3.5.1.16
   H2O + N-Acetylornithine ⇌ Acetate + Ornithine  (cytosol)
   Genes: sma1836 or smc00682 or smc02256 or smb21279
   Note: PROTEIN_ASSOCIATION:(ArgE or HipO1 or HipO2 or Smb21279);KEGG_RID:R00669;PROTEIN_CLASS:3.5.1.14;SUPPORT_LEVEL:Experimental but incomplete;REFERENCES:Hernández et al 2015;A double argE argJ mutant is not an arginine auxotroph, and each of HipO1, HipO2, and Smb21278 can catalyze this reaction in vitro (Hernández et al 2015).  However, it is not known which gene(s) complement the argJ argE mutant in vivo.

11. Ornithine carbamoyltransferase (rxn01019), EC 2.1.3.3
   Ornithine + Carbamoylphosphate → Phosphate + 2 H+ + Citrulline  (cytosol)
   Genes: smc02137
   Note: PROTEIN_ASSOCIATION:ArgF1;KEGG_RID:R01398;PROTEIN_CLASS:2.1.3.3;SUPPORT_LEVEL:Experimental;REFERENCES:Kerppola and Kahn 1988b; This study

Genes: smc03776, smc03252, smc03777, smb20003, smc02677, smc01726, smc01801, smc02138, smb21186, smb20277, smb20379, smb20973, smb20423, sma1836, smc00682, smc02256, smb21279, smc02450, smc02137